Transport in an organism that the file does not name (part 2 of 2)
Subsystem of OptFlux repository model iYO844, a genome-scale metabolic model of an organism that the file does not name. It holds 244 reactions and 232 genes.

- Guanine [extra_organism] + H [extra_organism] -> Guanine [cytosol] + H [cytosol]. guanine transport in via proton symport, encoded by BG12811 or BG13864.
- H2O [extra_organism] <-> H2O [cytosol]. H2O transport via diffusion, no gene assigned.
- ATP [cytosol] + H2O [cytosol] + hexanesulfonate [extra_organism] -> ADP [cytosol] + H [cytosol] + hexanesulfonate [cytosol] + Phosphate [cytosol]. hexanesulfonate transport via ABC system, encoded by BG10656 and BG12232 and BG10657.
- Mercury charged 2 [extra_organism] <-> Mercury charged 2 [cytosol]. mercury transport, encoded by BG14107.
- H [extra_organism] + L Histidine [extra_organism] -> H [cytosol] + L Histidine [cytosol]. L histidine transport in via proton symport, encoded by BG11101 or BG12750.
- H [extra_organism] + Hydroquinone [extra_organism] <-> H [cytosol] + Hydroquinone [cytosol]. hydroquinone transport inout via proton symport, no gene assigned.
- H [extra_organism] + Hypoxanthine [extra_organism] -> H [cytosol] + Hypoxanthine [cytosol]. hypoxanthine transport in via proton symport, encoded by BG12811 or BG13864.
- H [extra_organism] + Isocitrate [extra_organism] <-> H [cytosol] + Isocitrate [cytosol]. isocitrate transport inout via proton symport, encoded by BG11832.
- H [extra_organism] + L Isoleucine [extra_organism] -> H [cytosol] + L Isoleucine [cytosol]. L isoleucine transport in via proton symport, encoded by BG11918 or (BG11915 and BG11916) or BG12573.
- H [extra_organism] + myo Inositol [extra_organism] -> H [cytosol] + myo Inositol [cytosol]. inositol transport in via proton symport, encoded by BG12802 or BG11122.
- H [extra_organism] + Inosine [extra_organism] <-> H [cytosol] + Inosine [cytosol]. inosine transport in via proton symport reversible, encoded by BG12548.
- ATP [cytosol] + H2O [cytosol] + Isethionate [extra_organism] -> ADP [cytosol] + H [cytosol] + Isethionate [cytosol] + Phosphate [cytosol]. Isethionate transport via ABC system, encoded by BG10656 and BG12232 and BG10657.
- ATP [cytosol] + H2O [cytosol] + Lanthionine [extra_organism] -> ADP [cytosol] + H [cytosol] + Lanthionine [cytosol] + Phosphate [cytosol]. lanthionine transport via ABC system, no gene assigned.
- ATP [cytosol] + H2O [cytosol] + Lactose [extra_organism] -> ADP [cytosol] + H [cytosol] + Lactose [cytosol] + Phosphate [cytosol]. Lactose transport out via ABC system, encoded by BG12849 and BG12850 and BG12851.
- ATP [cytosol] + H2O [cytosol] + L Cysteate [extra_organism] -> L Cysteate [cytosol] + ADP [cytosol] + H [cytosol] + Phosphate [cytosol]. cysteate transport via ABC system, encoded by BG10656 and BG12232 and BG10657.
- H [extra_organism] + L Leucine [extra_organism] <-> H [cytosol] + L Leucine [cytosol]. L leucine transport inout via proton symport, encoded by (BG11915 and BG11916) or BG12573 or BG11918.
- ATP [cytosol] + H2O [cytosol] + Lipoate [extra_organism] -> ADP [cytosol] + H [cytosol] + Lipoate [cytosol] + Phosphate [cytosol]. lipoic acid transport via ABC system, no gene assigned.
- L Lysine [cytosol] + H [extra_organism] <-> H [cytosol] + L Lysine [extra_organism]. L lysine transport out via proton antiport reversible, encoded by BG13100.
- ATP [cytosol] + H2O [cytosol] + Maltotriose [extra_organism] -> ADP [cytosol] + H [cytosol] + Maltotriose [cytosol] + Phosphate [cytosol]. Maltotriose transport via ABC system (EC 3.6.3), no gene assigned.
- ATP [cytosol] + H2O [cytosol] + Maltose [extra_organism] -> ADP [cytosol] + H [cytosol] + Maltose [cytosol] + Phosphate [cytosol]. maltose transport via ABC system (EC 3.6.3.19), encoded by (BG12416 and BG12417 and BG12418) or (BG12436 and BG12437 and BG12438) or (BG12564 and BG12565 and BG12625).
- H [extra_organism] + D Malate [extra_organism] -> H [cytosol] + D Malate [cytosol]. D malate transport in via proton symport, no gene assigned.
- H [extra_organism] + L Malate [extra_organism] -> H [cytosol] + L Malate [cytosol]. L malate transport in via proton symport, encoded by BG12075 or BG12546 or BG12951.
- L Malate [extra_organism] + Sodium [extra_organism] -> L Malate [cytosol] + Sodium [cytosol]. Namalate symporter, encoded by BG12353.
- H [extra_organism] + D Mannose 1 phosphate [extra_organism] <-> H [cytosol] + D Mannose 1 phosphate [cytosol]. MAN1P transport inout via proton symport, no gene assigned.
- H [extra_organism] + D Mannose 6 phosphate [extra_organism] <-> H [cytosol] + D Mannose 6 phosphate [cytosol]. MAN6P transport inout via proton symport, no gene assigned.
- H [extra_organism] + D Mannose [extra_organism] -> H [cytosol] + D Mannose [cytosol]. D mannose transport in via proton symport, encoded by BG13075.
- H [extra_organism] + Melibiose [extra_organism] -> H [cytosol] + Melibiose [cytosol]. melibiose transport in via symport, no gene assigned.
- ATP [cytosol] + H2O [cytosol] + D Methionine [extra_organism] -> ADP [cytosol] + H [cytosol] + D Methionine [cytosol] + Phosphate [cytosol]. D methionine transport via ABC system, encoded by (BG13884 and BG13885 and BG13886 and BG13887 and BG12604) or (BG14013 and BG14014 and BG14015).
- ATP [cytosol] + H2O [cytosol] + L methionine R oxide [extra_organism] -> ADP [cytosol] + H [cytosol] + L methionine R oxide [cytosol] + Phosphate [cytosol]. L methionine R oxide transport via ABC system, encoded by (BG14013 and BG14014 and BG14015) or (BG13884 and BG13885 and BG13886 and BG13887 and BG12604).
- ATP [cytosol] + H2O [cytosol] + L Methionine S oxide [extra_organism] -> ADP [cytosol] + H [cytosol] + L Methionine S oxide [cytosol] + Phosphate [cytosol]. L methionine S oxide transport via ABC system, encoded by (BG14013 and BG14014 and BG14015) or (BG13884 and BG13885 and BG13886 and BG13887 and BG12604).
- ATP [cytosol] + H2O [cytosol] + Mn2 [extra_organism] -> ADP [cytosol] + H [cytosol] + Mn2 [cytosol] + Phosphate [cytosol]. manganese transport via ABC system (EC 3.6.3.35), encoded by BG13851 and BG13852 and BG13853 and BG13854.
- H [extra_organism] + Mn2 [extra_organism] -> H [cytosol] + Mn2 [cytosol]. manganese transport in via proton symport, encoded by BG12065.
- ATP [cytosol] + H2O [cytosol] + Molybdate [extra_organism] -> ADP [cytosol] + H [cytosol] + Molybdate [cytosol] + Phosphate [cytosol]. molybdate transport via ABC system (EC 3.6.3.29), encoded by BG14093 and BG14094 and BG14095.
- ATP [cytosol] + H2O [cytosol] + MOPS [extra_organism] -> ADP [cytosol] + H [cytosol] + MOPS [cytosol] + Phosphate [cytosol]. MOPS transport via ABC system, encoded by BG10656 and BG12232 and BG10657.
- ATP [cytosol] + H2O [cytosol] + Methanesulfonate [extra_organism] -> ADP [cytosol] + H [cytosol] + Methanesulfonate [cytosol] + Phosphate [cytosol]. methanesulfonate transport via ABC system, encoded by BG10656 and BG12232 and BG10657.
- Nicotinate [extra_organism] -> Nicotinate [cytosol]. Nicotinic acid uptake, no gene assigned.
- ATP [cytosol] + H2O [cytosol] + Sodium [cytosol] -> ADP [cytosol] + H [cytosol] + Phosphate [cytosol] + Sodium [extra_organism]. sodium transport out via ABC system (EC 3.6.3.15, 3.6.3.7), encoded by BG11338 and BG11339.
- Sodium [cytosol] + H [extra_organism] -> H [cytosol] + Sodium [extra_organism]. sodium transport out via proton antiport, encoded by BG12355 or BG12997 or BG12356 or BG12357 or BG12345 or BG14181 or BG12344 or BG12343 or BG13044 or BG14098 or BG13146.
- Ammonium [extra_organism] <-> Ammonium [cytosol]. ammonium transport via diffusion, encoded by BG10869.
- H [extra_organism] + Nitrate [extra_organism] -> H [cytosol] + Nitrate [cytosol]. nitrate transport in via proton symport, encoded by BG11093.
- O2 [extra_organism] <-> O2 [cytosol]. O2 transport in via diffusion, no gene assigned.
- H [extra_organism] + L Ornithine [extra_organism] -> H [cytosol] + L Ornithine [cytosol]. ornithine transport in via proton symport, encoded by BG14154.
- H [extra_organism] + Palatinose [extra_organism] -> H [cytosol] + Palatinose [cytosol]. Palatinose transport in via proton symport, no gene assigned.
- H [extra_organism] + Phosphoenolpyruvate [extra_organism] <-> H [cytosol] + Phosphoenolpyruvate [cytosol]. Phosphoenolpyruvate transport in via proton symport, no gene assigned.
- Phosphoenolpyruvate [cytosol] + N Acetyl D glucosamine [extra_organism] -> N Acetyl D glucosamine 6 phosphate [cytosol] + Pyruvate [cytosol]. N Acetyl D glucosamine transport via PEPPyr PTS, encoded by BG12941 and BG10200 and BG10201.
- H [extra_organism] + Pyruvate [extra_organism] <-> H [cytosol] + Pyruvate [cytosol]. pyruvate reversible transport via proton symport, no gene assigned.
- Phosphoenolpyruvate [cytosol] + Arbutin [extra_organism] -> Arbutin 6 phosphate [cytosol] + Pyruvate [cytosol]. arbutin transport via PEPPyr PTS, encoded by BG10934 and BG10200 and BG10201.
- Phosphoenolpyruvate [cytosol] + cellobiose [extra_organism] -> 6 Phospho beta D glucosyl 1 4 D glucose [cytosol] + Pyruvate [cytosol]. cellobiose transport via PEPPyr PTS, encoded by (BG10200 and BG10201 and BG10562) or (BG10200 and BG10201 and BG12190 and BG12191 and BG12192) or (BG11349 and BG11347 and BG11348 and BG10200 and BG10201).
- Phosphoenolpyruvate [cytosol] + D Fructose [extra_organism] -> D Fructose 1 phosphate [cytosol] + Pyruvate [cytosol]. D fructose transport via PEPPyr PTS, encoded by (BG10316 and BG10317 and BG10318 and BG10319 and BG10200 and BG10201) or (BG11938 and BG10200 and BG10201).
- Phosphoenolpyruvate [cytosol] + Galactitol [extra_organism] -> Galactitol 1 phosphate [cytosol] + Pyruvate [cytosol]. Galactitol transport via PEPPyr PTS, no gene assigned.
- Phosphoenolpyruvate [cytosol] + D Glucosamine [extra_organism] -> D Glucosamine 6 phosphate [cytosol] + Pyruvate [cytosol]. D glucosamine transport via PEPPyr PTS, encoded by BG11014 and BG10200 and BG10201.
- Phosphoenolpyruvate [cytosol] + D Glucose [extra_organism] -> D Glucose 6 phosphate [cytosol] + Pyruvate [cytosol]. D glucose transport via PEPPyr PTS, encoded by BG10198 and BG10200 and BG10201.
- Phosphoenolpyruvate [cytosol] + Maltose [extra_organism] -> Maltose 6 phosphate [cytosol] + Pyruvate [cytosol]. maltose transport via PEPPyr PTS, encoded by BG11848 and BG10200 and BG10201.
- Phosphoenolpyruvate [cytosol] + D Mannose [extra_organism] -> D Mannose 6 phosphate [cytosol] + Pyruvate [cytosol]. D mannose transport via PEPPyr PTS, encoded by BG13176 and BG10200 and BG10201.
- Phosphoenolpyruvate [cytosol] + D Mannitol [extra_organism] -> D Mannitol 1 phosphate [cytosol] + Pyruvate [cytosol]. mannitol transport via PEPPyr PTS, encoded by BG11215 and BG10200 and BG10201.
- Phosphoenolpyruvate [cytosol] + Salicin [extra_organism] -> Pyruvate [cytosol] + Salicin 6 phosphate [cytosol]. salicin transport via PEPPyr PTS, encoded by BG10934 and BG10200 and BG10201.
- Phosphoenolpyruvate [cytosol] + Sucrose [extra_organism] -> Pyruvate [cytosol] + Sucrose 6 phosphate [cytosol]. sucrose transport via PEPPyr PTS, encoded by (BG10200 and BG10201 and BG10595) or (BG10200 and BG10201 and BG11567).
- Phosphoenolpyruvate [cytosol] + Trehalose [extra_organism] -> Pyruvate [cytosol] + alpha alpha Trehalose 6 phosphate [cytosol]. trehalose transport via PEPPyr PTS (EC 2.7.1.69), encoded by BG10200 and BG10201 and BG11009.
- H [extra_organism] + L Phenylalanine [extra_organism] <-> H [cytosol] + L Phenylalanine [cytosol]. L phenylalanine transport inout via proton symport, no gene assigned.
- ATP [cytosol] + H2O [cytosol] + Phosphate [extra_organism] -> ADP [cytosol] + H [cytosol] + 2 Phosphate [cytosol]. phosphate transport via ABC system (EC 3.6.3.27), encoded by BG11377 and BG11378 and BG11379 and BG11376 and BG11375.
- H [extra_organism] + Phosphate [extra_organism] <-> H [cytosol] + Phosphate [cytosol]. phosphate transport inout via proton symporter, encoded by BG13226.
- 3 Sodium [extra_organism] + Phosphate [extra_organism] -> 3 Sodium [cytosol] + Phosphate [cytosol]. phosphate transport in via three Na symporter, encoded by BG11647.
- H [extra_organism] + R Pantothenate [extra_organism] <-> H [cytosol] + R Pantothenate [cytosol]. Pantothenate reversible transport via proton symport, encoded by BG10577.
- H [extra_organism] + Propionate [extra_organism] <-> H [cytosol] + Propionate [cytosol]. propionate transport inout via proton symport, no gene assigned.
- ATP [cytosol] + H2O [cytosol] + Diphosphate [extra_organism] -> ADP [cytosol] + H [cytosol] + Phosphate [cytosol] + Diphosphate [cytosol]. diphosphate transport in via ABC system, no gene assigned.
- H [extra_organism] + Urate [extra_organism] -> H [cytosol] + Urate [cytosol]. Uric acid permease, encoded by BG13985 or BG13984.
- ATP [cytosol] + H2O [cytosol] + proline betaine [extra_organism] -> ADP [cytosol] + H [cytosol] + Phosphate [cytosol] + proline betaine [cytosol]. proline betaine transport in via ABC system (EC 3.6.3.32), encoded by (BG11370 and BG11371 and BG11372) or (BG12637 and BG12638 and BG12639 and BG12640).
- H [extra_organism] + L Proline [extra_organism] -> H [cytosol] + L Proline [cytosol]. L proline transport in via proton symport, encoded by BG12641 or BG13891 or BG12013 or BG13535.
- H [extra_organism] + D O Phosphoserine [extra_organism] <-> H [cytosol] + D O Phosphoserine [cytosol]. D O Phosphoserine transport inout via proton symport, no gene assigned.
- H [extra_organism] + O Phospho L serine [extra_organism] <-> H [cytosol] + O Phospho L serine [cytosol]. O Phospho L serine transport in via proton symport, no gene assigned.
- ATP [cytosol] + H2O [cytosol] + Puromycin [cytosol] -> ADP [cytosol] + H [cytosol] + Phosphate [cytosol] + Puromycin [extra_organism]. Puromycin efflux via ABC system, encoded by BG12002.
- H [extra_organism] + Raffinose [extra_organism] -> H [cytosol] + Raffinose [cytosol]. Raffinose transport in via proton symport, no gene assigned.
- H [extra_organism] + Riboflavin [extra_organism] <-> H [cytosol] + Riboflavin [cytosol]. riboflavin transport inout via proton symport, no gene assigned.
- H [extra_organism] + L Rhamnose [extra_organism] -> H [cytosol] + L Rhamnose [cytosol]. L rhamnose transport via proton symport, no gene assigned.
- H [extra_organism] + D Sorbitol [extra_organism] -> H [cytosol] + D Sorbitol [cytosol]. D sorbitol transport in via proton symport, encoded by BG12795.
- H [extra_organism] + D Serine [extra_organism] <-> H [cytosol] + D Serine [cytosol]. D serine transport inout via proton symport, no gene assigned.
- H [extra_organism] + L Serine [extra_organism] -> H [cytosol] + L Serine [cytosol]. L serine transport in via proton symport, no gene assigned.
- H [extra_organism] + Sulfate [extra_organism] -> H [cytosol] + Sulfate [cytosol]. sulfate transport in via proton symport, encoded by BG11562 or BG13377 or BG12411.
- Spermidine [cytosol] + H [extra_organism] -> H [cytosol] + Spermidine [extra_organism]. spermidine transport out via proton antiport, encoded by BG10905.
- L Sorbose [extra_organism] <-> L Sorbose [cytosol]. L sorbose reversible transport, no gene assigned.
- H [extra_organism] + Succinate [extra_organism] <-> H [cytosol] + Succinate [cytosol]. succinate transporter inout via proton symport, encoded by BG12951 or BG12075.
- ATP [cytosol] + H2O [cytosol] + Sulfoacetate [extra_organism] -> ADP [cytosol] + H [cytosol] + Phosphate [cytosol] + Sulfoacetate [cytosol]. sulfoacetate transport via ABC system, encoded by BG10656 and BG12232 and BG10657.
- ATP [cytosol] + H2O [cytosol] + Taurine [extra_organism] -> ADP [cytosol] + H [cytosol] + Phosphate [cytosol] + Taurine [cytosol]. taurine transport via ABC system (EC 3.6.3.36), encoded by BG10656 and BG12232 and BG10657.
- ATP [cytosol] + H2O [cytosol] + Thioglycolate [extra_organism] -> ADP [cytosol] + H [cytosol] + Phosphate [cytosol] + Thioglycolate [cytosol]. thioglycolate transport via ABC system, no gene assigned.
- H [extra_organism] + Thymidine [extra_organism] -> H [cytosol] + Thymidine [cytosol]. thymidine transport in via proton symport, encoded by BG11150 or BG10984 or BG14047.
- H [extra_organism] + Thymine [extra_organism] <-> H [cytosol] + Thymine [cytosol]. thymine transport inout via proton symport, no gene assigned.
- H [extra_organism] + L Threonine [extra_organism] -> H [cytosol] + L Threonine [cytosol]. L threonine transport in via proton symport, no gene assigned.
- H [extra_organism] + Trimetaphosphate [extra_organism] <-> H [cytosol] + Trimetaphosphate [cytosol]. TMP transport inout via proton symport, no gene assigned.
- H [extra_organism] + L Tryptophan [extra_organism] -> H [cytosol] + L Tryptophan [cytosol]. L tryptophan transport in via proton symport, encoded by BG12983.
- H [extra_organism] + L Tyrosine [extra_organism] <-> H [cytosol] + L Tyrosine [cytosol]. L tyrosine transport inout via proton symport, no gene assigned.
- H [extra_organism] + UMP [extra_organism] <-> H [cytosol] + UMP [cytosol]. UMP transport in via proton symport, no gene assigned.
- H [extra_organism] + Uracil [extra_organism] <-> H [cytosol] + Uracil [cytosol]. uracil transport inout via proton symport, encoded by BG10992 or BG12492.
- Urea [extra_organism] <-> Urea [cytosol]. Urea transport via facilitate diffusion, no gene assigned.
- H [extra_organism] + Uridine [extra_organism] -> H [cytosol] + Uridine [cytosol]. uridine transport in via proton symport, encoded by BG10984 or BG14047 or BG11150.
- H [extra_organism] + L Valine [extra_organism] -> H [cytosol] + L Valine [cytosol]. L valine transport in via proton symport, encoded by BG11918 or (BG11915 and BG11916) or BG12573.
- H [extra_organism] + Xanthine [extra_organism] <-> H [cytosol] + Xanthine [cytosol]. xanthine transport inout via proton symport, encoded by BG11080.
- H [extra_organism] + Xanthosine [extra_organism] <-> H [cytosol] + Xanthosine [cytosol]. Xanthosine transport via proton symport, encoded by BG12548.
- H [extra_organism] + D Xylose [extra_organism] -> H [cytosol] + D Xylose [cytosol]. D xylose transport in via proton symport, encoded by BG11907.
- beta Alanine [extra_organism] + H [extra_organism] -> beta Alanine [cytosol] + H [cytosol]. beta Alanine transport in via proton symport, encoded by BG11328.
- ATP [cytosol] + H2O [cytosol] + R Acetoin [extra_organism] -> R Acetoin [cytosol] + ADP [cytosol] + H [cytosol] + Phosphate [cytosol]. acetoin transport via ABC system, encoded by BG13912 and BG13913 and BG13914 and BG13915 and BG13916.
- R Acetoin [cytosol] + ATP [cytosol] + H2O [cytosol] -> ADP [cytosol] + H [cytosol] + Phosphate [cytosol] + R Acetoin [extra_organism]. acetoin efflux via ABC system, encoded by BG13912 and BG13913 and BG13914 and BG13915 and BG13916.
- ATP [cytosol] + Calcium [cytosol] + H2O [cytosol] -> ADP [cytosol] + H [cytosol] + Phosphate [cytosol] + Calcium [extra_organism]. calcium efflux via ABC system (EC 3.6.3, 3.6.3.8), encoded by BG13384.
- Calcium [cytosol] + H [extra_organism] <-> H [cytosol] + Calcium [extra_organism]. calcium transport inout via proton antiporter, encoded by BG12922.
- Calcium [extra_organism] + Citrate [extra_organism] + H [extra_organism] -> Calcium [cytosol] + Citrate [cytosol] + H [cytosol]. citrate transport in via Ca complex, encoded by BG11832 or BG11146.
- Cadmium [cytosol] + H [extra_organism] + K [extra_organism] -> H [cytosol] + K [cytosol] + Cadmium [extra_organism]. cadminum transport out via antiport, encoded by BG11931.
- K [cytosol] + H [extra_organism] -> H [cytosol] + K [extra_organism]. potassium transport out via proton antiport, encoded by BG12356 or BG12343 or BG12355 or BG12357 or BG12345 or BG12344.
- H [extra_organism] + K [extra_organism] -> H [cytosol] + K [cytosol]. potassium irreversible transport via proton symporter, encoded by (BG13943 and BG13956) or (BG10991 and BG13275) or BG11980.
- K [extra_organism] <-> K [cytosol]. potassium transport via voltage gated ion channel, encoded by BG12369.
- Zinc [cytosol] + H [extra_organism] + K [extra_organism] -> H [cytosol] + K [cytosol] + Zinc [extra_organism]. zinc transport out via antiport, encoded by BG11931.
- Citrate [extra_organism] + H [extra_organism] + Zinc [extra_organism] -> Citrate [cytosol] + H [cytosol] + Zinc [cytosol]. citrate transport in via Zn complex, encoded by BG11832.
- ATP [cytosol] + H2O [cytosol] + Zinc [extra_organism] -> ADP [cytosol] + H [cytosol] + Phosphate [cytosol] + Zinc [cytosol]. zinc transport in via ABC system, encoded by BG12763 and BG12764 and BG12765.
- Citrate [extra_organism] + H [extra_organism] + Mg [extra_organism] -> Citrate [cytosol] + H [cytosol] + Mg [cytosol]. citrate transport in via Mg complex, encoded by BG11832.
- Mg [cytosol] <-> Mg [extra_organism]. magnesium transport inout via permease no H, encoded by BG13256 or BG12913 or BG11075.
- H [extra_organism] + Isocitrate [extra_organism] + Mg [extra_organism] -> H [cytosol] + Isocitrate [cytosol] + Mg [cytosol]. isocitrate transport in via Mg complex, encoded by BG11832.
- H [extra_organism] + L Lactate [extra_organism] <-> H [cytosol] + L Lactate [cytosol]. L lactate reversible transport via proton symport, encoded by BG12001 or BG11875.
- L Lactate [cytosol] + Sodium [cytosol] + 2 H [extra_organism] + L Malate [extra_organism] -> 2 H [cytosol] + L Malate [cytosol] + L Lactate [extra_organism] + Sodium [extra_organism]. malate HNa lactate antiporter, encoded by BG11763.
- ATP [cytosol] + H2O [cytosol] + L Methionine [extra_organism] -> ADP [cytosol] + H [cytosol] + L Methionine [cytosol] + Phosphate [cytosol]. L methionine transport via ABC system, encoded by (BG14013 and BG14014 and BG14015) or (BG13884 and BG13885 and BG13886 and BG13887 and BG12604).
- L Methionine [cytosol] + H [extra_organism] -> H [cytosol] + L Methionine [extra_organism]. L methionine transport out via proton antiport, no gene assigned.
- H [extra_organism] + Nitrite [extra_organism] -> H [cytosol] + Nitrite [cytosol]. nitrite transport in via proton symport, encoded by BG10594.
- Nitrite [cytosol] + H [extra_organism] -> H [cytosol] + Nitrite [extra_organism]. nitrite transport out via proton antiport, encoded by BG11342 or BG10594.
- ATP [cytosol] + H2O [cytosol] + D Ribose [extra_organism] -> ADP [cytosol] + H [cytosol] + Phosphate [cytosol] + D Ribose [cytosol]. D ribose transport via ABC system (EC 3.6.3.17), encoded by BG10879 and BG10881 and BG10880 and BG10878.
- ATP [cytosol] + H2O [cytosol] + D Ribose [cytosol] -> ADP [cytosol] + H [cytosol] + Phosphate [cytosol] + D Ribose [extra_organism]. D ribose transport out via ABC system, encoded by BG10879 and BG10881 and BG10880 and BG10878.